iHD992 (csbl/Jenior_CdifficileGENRE_2021): Reactions with no subsystem (part 2 of 4)
Organism: an organism or community that the file does not name
964 reactions.

217. tRNA-charging 6.1.1.17 GLURS-RXN
   |GLT-tRNAs| + H+ + L-glutamate + ATP => |Charged-GLT-tRNAs| + AMP + diphosphate  (cytosol)

218. tetrapyrrole-biosynthesis/1 1.2.1.70 GLUTRNAREDUCT-RXN
   |Charged-GLT-tRNAs| + NADPH => |GLT-tRNAs| + NADP+ + (S)-4-amino-5-oxopentanoate  (cytosol)

219. tetrapyrrole-biosynthesis/2 5.4.3.8 GSAAMINOTRANS-RXN
   (S)-4-amino-5-oxopentanoate => 5-aminolevulinate  (cytosol)

220. tetrapyrrole-biosynthesis/3 4.2.1.24 PORPHOBILSYNTH-RXN
   2 5-aminolevulinate => H+ + porphobilinogen + 2 H2O  (cytosol)

221. tetrapyrrole-biosynthesis/4 2.5.1.61 OHMETHYLBILANESYN-RXN
   4 porphobilinogen + H2O => 4 ammonium + preuroporphyrinogen  (cytosol)

222. tetrapyrrole-biosynthesis/5 4.2.1.75 UROGENIIISYN-RXN
   preuroporphyrinogen => H2O + uroporphyrinogen-III  (cytosol)

223. cobyrinate-biosyn-I/1 2.1.1.107 UROPORIIIMETHYLTRANSA-RXN
   uroporphyrinogen-III + S-adenosyl-L-methionine => precorrin-1 + S-adenosyl-L-homocysteine + H+  (cytosol)

224. DNAase
   DNA + 0.00303 S-adenosyl-L-homocysteine + 3.24832 H2O => 1.1522 dAMP + 1.1522 dTMP + 0.47195 dGMP + 0.47195 dCMP + 0.00303 S-adenosyl-L-methionine + 3.24529 H+  (cytosol)

225. DNA-Biosyn
   1.15183 dATP + 1.15183 dTTP + 0.47233 dGTP + 0.47233 dCTP + 0.00303 S-adenosyl-L-methionine => 0.00303 H+ + DNA + 0.00303 S-adenosyl-L-homocysteine + 3.24832 diphosphate  (cytosol)

226. S-adenosyl-L-methionine-cycle-I/1 3.2.2.9 ADENOSYLHOMOCYSTEINE-NUCLEOSIDASE-RXN
   S-adenosyl-L-homocysteine + H2O => adenine + S-ribosyl-L-homocysteine  (cytosol)

227. S-adenosyl-L-methionine-cycle-I/2 4.4.1.21 RIBOSYLHOMOCYSTEINASE-RXN
   S-ribosyl-L-homocysteine => autoinducer_2 + L-homocysteine  (cytosol)

228. autoinducer-AI-2-biosyn/1 spontaneous RXN-10015
   autoinducer_2 => (2R,4S)-2-methyl-2,4-dihydroxydihydrofuran-3-one  (cytosol)

229. autoinducer-AI-2-biosyn/2 spontaneous RXN-10017
   H2O + (2R,4S)-2-methyl-2,4-dihydroxydihydrofuran-3-one => (2R,4S)-2-methyl-2,3,3,4-tetrahydroxytetrahydrofuran  (cytosol)

230. THMF_transport
   (2R,4S)-2-methyl-2,3,3,4-tetrahydroxytetrahydrofuran (_2R_4S_2_methyl_2_3_3_4_tetrahydroxytetrahydrofuran) <=> (2R,4S)-2-methyl-2,3,3,4-tetrahydroxytetrahydrofuran (_2R_4S_2_methyl_2_3_3_4_tetrahydroxytetrahydrofuran_ex_)  (cytosol)

231. adenine_transport
   Na+ (Na_) + adenine (adenine) <=> adenine (adenine_ex_) + Na+ (Na_ex_)  (cytosol)

232. flagellin-modification/3 manual 2.1.1.- HD-fla4
   Thr-P-GluNAc-FliC + S-adenosyl-L-methionine => Me-Thr-P-GluNAc-FliC + 2 H+ + S-adenosyl-L-homocysteine  (cytosol)

233. spermidine-biosyn-I/1 4.1.1.50 SAMDECARB-RXN
   S-adenosyl-L-methionine + H+ => S-adenosyl_3-(methylthio)propylamine + CO2  (cytosol)

234. spermine-biosynthesis 2.5.1.16 SPERMINE-SYNTHASE-RXN
   spermidine + S-adenosyl_3-(methylthio)propylamine => H+ + S-methyl-5'-thioadenosine + spermine  (cytosol)

235. S-methyl-5'-thioadenosine-degr 3.2.2.9 5-METHYLTHIOADENOSINE-PHOSPHORYLASE-RXN
   S-methyl-5'-thioadenosine + phosphate => adenine + S-methyl-5-thio-alpha-D-ribose_1-phosphate  (cytosol)

236. S-methyl-5-thio-alpha-D-ribose 1-phosphate transport
   S-methyl-5-thio-alpha-D-ribose_1-phosphate (S_methyl_5_thio_alpha_D_ribose_1_phosphate) <=> S-methyl-5-thio-alpha-D-ribose_1-phosphate (S_methyl_5_thio_alpha_D_ribose_1_phosphate_ex_)  (cytosol)

237. N-acetylspermine-biosyn 2.3.1.57 RXN-9939
   spermine + acetyl-CoA => coenzyme_A + N1-acetylspermine + H+  (cytosol)

238. N-diacetylspermine-biosyn 2.3.1.57 BS321087
   acetyl-CoA + N1-acetylspermine => N1,N12-diacetylspermine + coenzyme_A  (cytosol)

239. tryptophan-ox/1 1.2.7.8 1.2.7.8-RXN
   coenzyme_A + 2 |Oxidized-ferredoxins| + indole-3-pyruvate => 2 |Reduced-ferredoxins| + S-2-(indol-3_yl)acetyl-CoA + H+ + CO2  (cytosol)

240. tryptophan-ox/2 manual 2.3.1.- HD-2.3.1.-trp
   S-2-(indol-3_yl)acetyl-CoA + phosphate => indole-3-acetyl_phosphate + coenzyme_A  (cytosol)

241. tyrosine-ox/1 manual 1.2.7.8 HD-1.2.7.8-tyr
   4-hydroxyphenylpyruvate + 2 |Oxidized-ferredoxins| + coenzyme_A => CO2 + 2 |Reduced-ferredoxins| + 4-hydroxyphenylacetyl-CoA + H+  (cytosol)

242. tyrosine-ox/2 2.3.1.- manual HD-2.3.1.-tyr
   4-hydroxyphenylacetyl-CoA + phosphate => 4-hydroxyphenylacetyl_phosphate + coenzyme_A  (cytosol)

243. tyrosine-ox/3 manual 2.7.2.- HD-2.7.2.-tyr
   4-hydroxyphenylacetyl_phosphate + ADP => 4-hydroxyphenylacetate + ATP  (cytosol)

244. 4-hydroxyphenylacetate_transport
   H+ (H_) + 4-hydroxyphenylacetate (_4_hydroxyphenylacetate) <=> 4-hydroxyphenylacetate (_4_hydroxyphenylacetate_ex_) + H+ (H_ex_)  (cytosol)

245. tyrosine-ox/4 4.1.1.83 4.1.1.83-RXN
   H+ + 4-hydroxyphenylacetate => CO2 + 4-methylphenol  (cytosol)

246. 4-methylphenol_transport
   4-methylphenol (_4_methylphenol) <=> 4-methylphenol (_4_methylphenol_ex_)  (cytosol)

247. phenylalanine-ox/1 manual 1.2.7.8 HD-1.2.7.8-phe
   2-oxo-3-phenylpropanoate + 2 |Oxidized-ferredoxins| + coenzyme_A => CO2 + 2 |Reduced-ferredoxins| + phenylacetyl-CoA  (cytosol)

248. Wood-Ljungdahl/p6 moddir 1.2.7.4 1.2.7.4-RXN
   2 H+ + CO2 + 2 |Reduced-ferredoxins| => H2O + carbon_monoxide + 2 |Oxidized-ferredoxins|  (cytosol)

249. dihydrogen-production-B manual 1.12.1.- HD-Bifur-Hyd
   2 |Oxidized-ferredoxins| + 2 H2 + NADP+ <=> 3 H+ + NADPH + 2 |Reduced-ferredoxins|  (cytosol)

250. dihydrogen-production-A moddir 1.12.7.2 HYDROG-RXN
   2 H+ + 2 |Reduced-ferredoxins| => 2 |Oxidized-ferredoxins| + H2  (cytosol)

251. H2_transport
   H2 (H2) <=> H2 (H2_ex_)  (cytosol)

252. NADP-reduction manual HD-NfnAB
   2 |Reduced-ferredoxins| + NADH + 2 NADP+ + H+ <=> 2 |Oxidized-ferredoxins| + NAD+ + 2 NADPH  (cytosol)

253. histidine-ox/1 manual 1.2.7.8 HD-1.2.7.8-his
   imidazole-pyruvate + 2 |Oxidized-ferredoxins| + coenzyme_A => CO2 + 2 |Reduced-ferredoxins| + imidazolylacetyl-CoA  (cytosol)

254. phe-red/4 manual 1.3.98.- HD-1.3.98.-phe
   3-phenylacryloyl-CoA + 2 NADH + 2 |Oxidized-ferredoxins| <=> 3-phenylpropanoyl-CoA + 2 |Reduced-ferredoxins| + 2 NAD+  (cytosol)

255. phe-red/2 manual 2.8.3.- HD-2.8.3.-phe
   (R)-phenyllactoyl-CoA + 3-phenylpropanoate <=> 3-phenylpropanoyl-CoA + (R)-phenyllactate  (cytosol)

256. tyr-red/4 manual 1.3.98.- HD-1.3.98.-tyr
   3-(4-hydroxyphenyl)acryloyl-CoA + 2 NADH + 2 |Oxidized-ferredoxins| <=> 3-(4-hydroxyphenyl)propanoyl-CoA + 2 |Reduced-ferredoxins| + 2 NAD+  (cytosol)

257. tyr-red/2 manual 2.8.3.- HD-2.8.3.-tyr
   (R)-(4-hydroxyphenyl)lactoyl-CoA + 3-(4-hydroxyphenyl)propanoate <=> 3-(4-hydroxyphenyl)propanoyl-CoA + (R)-3-(4-hydroxyphenyl)lactate  (cytosol)

258. tyr-red/1 1.1.1.222 1.1.1.222-RXN WOP
   NADH + 4-hydroxyphenylpyruvate + H+ <=> (R)-3-(4-hydroxyphenyl)lactate + NAD+  (cytosol)

259. ferm-acetate/1 1.2.7.1 PYRUFLAVREDUCT-RXN
   coenzyme_A + pyruvate + 2 |Oxidized-ferredoxins| <=> acetyl-CoA + 2 |Reduced-ferredoxins| + H+ + CO2  (cytosol)

260. ferm-propanoate/1 1.2.7.1 2-OXOBUTYRATE-SYNTHASE-RXN
   2-oxobutanoate + coenzyme_A + 2 |Oxidized-ferredoxins| <=> H+ + propanoyl-CoA + CO2 + 2 |Reduced-ferredoxins|  (cytosol)

261. lactate-oxidation manual 1.1.98.- HD-1.1.98.-pyr
   (R)-lactate + 2 |Reduced-ferredoxins| + 2 NAD+ => pyruvate + 2 NADH + 2 |Oxidized-ferredoxins|  (cytosol)

262. valine-ox/1 1.2.7.7 1.2.7.7-RXN
   coenzyme_A + 3-methyl-2-oxobutanoate + 2 |Oxidized-ferredoxins| => CO2 + 2 |Reduced-ferredoxins| + H+ + isobutanoyl-CoA  (cytosol)

263. crotonyl-CoA-to-butanoate/1 manual 1.3.98.- HD-1.3.98.-but
   crotonyl-CoA + 2 NADH + 2 |Oxidized-ferredoxins| <=> butanoyl-CoA + 2 |Reduced-ferredoxins| + 2 NAD+  (cytosol)

264. pentanoate-ferm/4 manual 1.3.98.- HD-1.3.98.-pent
   2-pentenoyl-CoA + 2 NADH + 2 |Oxidized-ferredoxins| <=> pentanoyl-CoA + 2 |Reduced-ferredoxins| + 2 NAD+  (cytosol)

265. hexanoate-ferm/4 manual 1.3.98.- HD-1.3.98.-hex
   2-hexenoyl-CoA + 2 NADH + 2 |Oxidized-ferredoxins| <=> hexanoyl-CoA + 2 |Reduced-ferredoxins| + 2 NAD+  (cytosol)

266. methylerythritol-phosphate-pathway/6 1.17.7.1 RXN0-882
   2 |Reduced-ferredoxins| + H+ + 2-C-methyl-D-erythritol-2,4-cyclodiphosphate => 2 |Oxidized-ferredoxins| + H2O + 1-hydroxy-2-methyl-2-(E)-butenyl_4-diphosphate  (cytosol)

267. methylerythritol-phosphate-pathway/7a 1.17.7.4 ISPH2-RXN
   2 H+ + 1-hydroxy-2-methyl-2-(E)-butenyl_4-diphosphate + 2 |Reduced-ferredoxins| => isopentenyl_diphosphate + 2 |Oxidized-ferredoxins| + H2O  (cytosol)

268. leucine-ox/1 manual 1.2.7.7 HD-1.2.7.7-leu
   4-methyl-2-oxopentanoate + 2 |Oxidized-ferredoxins| + coenzyme_A => isovaleryl-CoA + CO2 + 2 |Reduced-ferredoxins| + H+  (cytosol)

269. methylerythritol-phosphate-pathway/7b 1.17.7.4 RXN0-884
   1-hydroxy-2-methyl-2-(E)-butenyl_4-diphosphate + 2 |Reduced-ferredoxins| + 2 H+ => 2 |Oxidized-ferredoxins| + H2O + dimethylallyl_diphosphate  (cytosol)

270. isoleucine-ox/1 manual 1.2.7.7 HD-1.2.7.7-ile
   (S)-3-methyl-2-oxopentanoate + 2 |Oxidized-ferredoxins| + coenzyme_A => 2-methylbutanoyl-CoA + CO2 + 2 |Reduced-ferredoxins| + H+  (cytosol)

271. isoleucine-ox/2 manual 2.3.1.- HD-2.3.1.-ile
   2-methylbutanoyl-CoA + phosphate => 2-methylbutanoyl_phosphate + coenzyme_A  (cytosol)

272. isoleucine-ox/3 manual 2.7.2.- HD-2.7.2.-ile
   2-methylbutanoyl_phosphate + ADP => 2-methylbutanoate + ATP  (cytosol)

273. 2-methylbutanoate_transport
   H+ (H_) + 2-methylbutanoate (_2_methylbutanoate) <=> 2-methylbutanoate (_2_methylbutanoate_ex_) + H+ (H_ex_)  (cytosol)

274. formate 2.3.1.54 PYRUVFORMLY-RXN
   formate + acetyl-CoA <=> coenzyme_A + pyruvate  (cytosol)

275. formate 2.3.1.54 KETOBUTFORMLY-RXN
   coenzyme_A + 2-oxobutanoate => formate + propanoyl-CoA  (cytosol)

276. formate_transport
   H+ (H_) + formate (formate) <=> formate (formate_ex_) + H+ (H_ex_)  (cytosol)

277. Wood-Ljungdahl/1 moddir 6.3.4.3 FORMATETHFLIG-RXN
   formate + ATP + tetrahydropteroyl_tri-L-glutamate <=> ADP + 10-formyltetrahydrofolate + phosphate  (cytosol)

278. Wood-Ljungdahl/2 moddir 3.5.4.9 METHENYLTHFCYCLOHYDRO-RXN
   5,10-methenyltetrahydrofolate + H2O <=> H+ + 10-formyltetrahydrofolate  (cytosol)

279. 5-aminoimidazole-ribonucleotide-biosyn-II/3 2.1.2.2 GART-RXN
   10-formyltetrahydrofolate + N1-(5-phospho-beta-D-ribosyl)glycinamide <=> tetrahydropteroyl_tri-L-glutamate + N2-formyl-N1-(5-phospho-beta-D-ribosyl)glycinamide + H+  (cytosol)

280. 5-aminoimidazole-ribonucleotide-biosyn-II/4 6.3.5.3 FGAMSYN-RXN
   H2O + L-glutamine + ATP + N2-formyl-N1-(5-phospho-beta-D-ribosyl)glycinamide => ADP + 2-(formamido)-N1-(5-phospho-beta-D-ribosyl)acetamidine + H+ + phosphate + L-glutamate  (cytosol)

281. 4-aminobenzoate-biosyn/1 2.6.1.85 PABASYN-RXN
   chorismate + L-glutamine <=> 4-amino-4-deoxychorismate + L-glutamate  (cytosol)

282. tetrahydrofolate-biosynthesis 6.3.2.17 DIHYDROFOLATESYNTH-RXN
   L-glutamate + ATP + 7,8-dihydropteroate => ADP + H+ + phosphate + 7,8-dihydrofolate_monoglutamate  (cytosol)

283. tetrahydrofolate-biosyn/3 manual 1.5.1.3 HD-1.5.1.3
   H+ + NADPH + 7,8-dihydrofolate_monoglutamate => NADP+ + tetrahydropteroyl_mono-L-glutamate  (cytosol)

284. tetrahydrofolate-biosyn/4 manual 6.3.2.17 HD-6.3.2.17
   tetrahydropteroyl_mono-L-glutamate + 2 L-glutamate + 2 ATP => tetrahydropteroyl_tri-L-glutamate + 2 ADP + 2 phosphate  (cytosol)

285. serine-biosyn 2.1.2.1 GLYOHMETRANS-RXN
   tetrahydropteroyl_tri-L-glutamate + L-serine <=> glycine + H2O + 5,10-methylene-tetrahydrofolate  (cytosol)

286. Wood-Ljungdahl/3 1.5.1.5 METHYLENETHFDEHYDROG-NADP-RXN
   5,10-methylene-tetrahydrofolate + NADP+ <=> 5,10-methenyltetrahydrofolate + NADPH  (cytosol)

287. folate-transformations/1 3.5.4.9 2.1.2.10 RXN-6321
   5,10-methenyltetrahydrofolate + H2O => H+ + |N5-Formyl-THF-Glu-N|  (cytosol)

288. folate-transformations/2 6.3.3.2 5-FORMYL-THF-CYCLO-LIGASE-RXN
   ATP + |N5-Formyl-THF-Glu-N| => ADP + phosphate + 5,10-methenyltetrahydrofolate  (cytosol)

289. glycine-cleavage/2 2.1.2.10 GCVT-RXN
   tetrahydropteroyl_tri-L-glutamate + [glycine-cleavage complex H protein] N6-aminomethyldihydrolipoyl-L-lysine <=> dihydrolipoamide + 5,10-methylene-tetrahydrofolate + ammonium  (cytosol)

290. phosphopantothenate-biosyn-I/1 2.1.2.11 3-CH3-2-OXOBUTANOATE-OH-CH3-XFER-RXN
   5,10-methylene-tetrahydrofolate + H2O + 3-methyl-2-oxobutanoate <=> 2-dehydropantoate + tetrahydropteroyl_tri-L-glutamate  (cytosol)

291. phosphopantothenate-biosyn-I/2 1.1.1.169 2-DEHYDROPANTOATE-REDUCT-RXN
   NADPH + 2-dehydropantoate + H+ => (R)-pantoate + NADP+  (cytosol)

292. phosphopantothenate-biosyn-I/3 6.3.2.1 PANTOATE-BETA-ALANINE-LIG-RXN
   (R)-pantoate + beta-alanine + ATP => diphosphate + (R)-pantothenate + AMP + H+  (cytosol)

293. (R)-pantothenate_transport
   Na+ (Na_) + (R)-pantothenate (_R_pantothenate) <=> Na+ (Na_ex_) + (R)-pantothenate (_R_pantothenate_ex_)  (cytosol)

294. phosphopantothenate-biosyn-I/4 2.7.1.33 PANTOTHENATE-KIN-RXN
   (R)-pantothenate + ATP => (R)-4'-phosphopantothenate + H+ + ADP  (cytosol)

295. coenzyme-A-biosyn/1 6.3.2.5 P-PANTOCYSLIG-RXN
   L-cysteine + CTP + (R)-4'-phosphopantothenate => diphosphate + CMP + R-4'-phosphopantothenoyl-L-cysteine + H+  (cytosol)

296. coenzyme-A-biosyn/2 4.1.1.36 P-PANTOCYSDECARB-RXN
   R-4'-phosphopantothenoyl-L-cysteine + H+ => CO2 + 4'-phosphopantetheine  (cytosol)

297. coenzyme-A-biosyn/3 2.7.7.3 PANTEPADENYLYLTRAN-RXN
   H+ + 4'-phosphopantetheine + ATP => diphosphate + 3'-dephospho-CoA  (cytosol)

298. coenzyme-A-biosyn/4 2.7.1.24 DEPHOSPHOCOAKIN-RXN
   ATP + 3'-dephospho-CoA => ADP + coenzyme_A + H+  (cytosol)

299. ferm-EtOH/1 1.2.1.10 ACETALD-DEHYDROG-RXN
   NAD+ + coenzyme_A + acetaldehyde <=> acetyl-CoA + H+ + NADH  (cytosol)

300. fatty-acid-I/1 6.4.1.2 ACETYL-COA-CARBOXYLTRANSFER-RXN
   hydrogen_carbonate + ATP + acetyl-CoA => ADP + H+ + phosphate + malonyl-CoA  (cytosol)

301. lysine-biosyn-II/5 2.3.1.89 2.3.1.89-RXN
   H2O + (S)-2,3,4,5-tetrahydrodipicolinate + acetyl-CoA => coenzyme_A + L-2-acetamido-6-oxoheptanedioate  (cytosol)

302. ferm-PropOH/1 1.2.1.87 RXN-12736
   coenzyme_A + NAD+ + propanal <=> NADH + H+ + propanoyl-CoA  (cytosol)

303. ferm-propanoate/2 2.3.1.222 2.3.1.8 PTAALT-RXN
   phosphate + propanoyl-CoA <=> coenzyme_A + propanoyl_phosphate  (cytosol)

304. ferm-ButOH/1 1.2.1.10 1.2.1.87 BUTANAL-DEHYDROGENASE-RXN WOP
   butanal + coenzyme_A + NAD+ <=> butanoyl-CoA + NADH + H+  (cytosol)

305. butanoyl-CoA-to-acid manual 6.2.1.13 HD-6.2.1.13
   ATP + coenzyme_A + butanoate <=> ADP + butanoyl-CoA + phosphate  (cytosol)

306. succinate-to-butyrate/4b manual 2.8.3.- HD-4hbut
   4-hydroxybutanoate + butanoyl-CoA => 4-hydroxybutanoyl-CoA + butanoate  (cytosol)

307. succinate-to-butyrate/5a 4.2.1.120 RXN-8890
   4-hydroxybutanoyl-CoA <=> H2O + crotonyl-CoA  (cytosol)

308. succinate-to-butyrate/6 5.3.3.3 VINYLACETYL-COA-DELTA-ISOMERASE-RXN
   vinylacetyl-CoA <=> crotonyl-CoA  (cytosol)

309. acetyl-CoA-to-butyrate-II/3 4.2.1.150 RXN-11667
   (S)-3-hydroxybutanoyl-CoA <=> crotonyl-CoA + H2O  (cytosol)

310. succinate-to-butyrate/5b moddir 4.2.1.120 BS403853
   4-hydroxybutanoyl-CoA <=> vinylacetyl-CoA + H2O  (cytosol)

311. n-butanoate_transport
   H+ (H_) + butanoate (butanoate) <=> butanoate (butanoate_ex_) + H+ (H_ex_)  (cytosol)

312. crotonyl-CoA-to-butanoate/3 moddir 2.7.2.7 BUTYRATE-KINASE-RXN
   butanoate + ATP <=> ADP + butanoyl_phosphate  (cytosol)

313. crotonyl-CoA-to-butanoate/2 2.3.1.19 PHOSPHATE-BUTYRYLTRANSFERASE-RXN
   phosphate + butanoyl-CoA <=> coenzyme_A + butanoyl_phosphate  (cytosol)

314. ferm-IbutOH/1 1.2.1.10 RXN-13671
   NAD+ + coenzyme_A + isobutanal <=> H+ + NADH + isobutanoyl-CoA  (cytosol)

315. valine-ox/2 manual 2.3.1.- HD-2.3.1.-val
   isobutanoyl-CoA + phosphate => isobutyryl_phosphate + coenzyme_A  (cytosol)

316. ferm-acetate/2 2.3.1.8 PHOSACETYLTRANS-RXN
   acetyl-CoA + phosphate <=> acetyl_phosphate + coenzyme_A  (cytosol)

317. ferm-acetate/3 2.7.2.1 moddir ACETATEKIN-RXN
   ATP + acetate <=> acetyl_phosphate + ADP  (cytosol)

318. ethanolamine-utilization/3 2.3.1.8 PHOSACETYLTRANS-RXN
   acetyl-CoA[BMC] + phosphate <=> acetyl_phosphate + coenzyme_A[BMC]  (cytosol)

319. ethanolamine-utilization/2 1.2.1.10 ACETALD-DEHYDROG-RXN
   NAD+[BMC] + coenzyme_A[BMC] + acetaldehyde[BMC] <=> NADH[BMC] + acetyl-CoA[BMC] + H+  (cytosol)

320. ethanolamine-utilization/4 1.1.1.1 ALCOHOL-DEHYDROGENASE-NADP+-RXN WOP
   NAD+[BMC] + ethanol <=> NADH[BMC] + acetaldehyde[BMC] + H+  (cytosol)

321. acetyl-CoA-to-acid 6.2.1.13 ACETATE--COA-LIGASE-ADP-FORMING-RXN
   ATP + coenzyme_A + acetate <=> ADP + acetyl-CoA + phosphate  (cytosol)

322. N-acetylputrescine-biosyn 2.3.1.57 RXN-0
   putrescine + acetyl-CoA => coenzyme_A + N-acetylputrescine + H+  (cytosol)

323. propanoyl-CoA-to-acid 6.2.1.13 PROPANOATECOA-LIGASE-RXN
   propanoate + coenzyme_A + ATP <=> propanoyl-CoA + phosphate + ADP  (cytosol)

324. propanoate-ferm/1a 2.8.3.- PROPIONLACT-RXN
   propanoyl-CoA + (S)-lactate <=> (S)-lactoyl-CoA + propanoate  (cytosol)

325. propanoate-ferm/2a 4.2.1.54 RXN-781
   (S)-lactoyl-CoA <=> H2O + acryloyl-CoA  (cytosol)

326. propanoate-ferm/2b 4.2.1.54 LACTOYL-COA-DEHYDRATASE-RXN
   (R)-lactoyl-CoA <=> acryloyl-CoA + H2O  (cytosol)

327. propanoate-ferm/3 manual 1.3.98.- HD-1.3.98.-prop
   acryloyl-CoA + 2 NADH + 2 |Oxidized-ferredoxins| => propanoyl-CoA + 2 |Reduced-ferredoxins| + 2 NAD+  (cytosol)

328. molybdenum-cofactor-biosynthesis/3 mod 2.8.1.11 RXN-12473
   2 |Reduced-ferredoxins| + H+ + |Carboxyadenylated-MPT-synthases| + |L-Cysteine-Desulfurase-persulfide| => |Cysteine-Desulfurase-L-cysteine| + AMP + |Thiocarboxylated-MPT-synthases| + 2 |Oxidized-ferredoxins|  (cytosol)

329. molybdenum-cofactor-biosynthesis/1 2.8.1.7 RXN0-308
   |Cysteine-Desulfurase-L-cysteine| + L-cysteine => L-alanine + |L-Cysteine-Desulfurase-persulfide|  (cytosol)

330. serine-degr-B/1a 2.6.1.51 SERINE--PYRUVATE-AMINOTRANSFERASE-RXN
   L-serine + pyruvate <=> hydroxypyruvate + L-alanine  (cytosol)

331. tyrosine-biosyn I/2b 2.6.1.51 RXN3O-4157
   L-tyrosine + pyruvate <=> L-alanine + 4-hydroxyphenylpyruvate  (cytosol)

332. tRNA-charging 6.1.1.7 ALANINE--TRNA-LIGASE-RXN
   H+ + |ALA-tRNAs| + L-alanine + ATP => AMP + |Charged-ALA-tRNAs| + diphosphate  (cytosol)

333. thiazole-biosynthesis/1 2.8.1.7 RXN-9787
   |Sulfur-Carrier-Proteins-ThiI| + L-cysteine <=> L-alanine + |Sulfurylated-ThiI|  (cytosol)

334. 2-aminoethylphosph-degr-I/1 2.6.1.37 2.6.1.37-RXN
   pyruvate + (2-aminoethyl)phosphonate <=> phosphonoacetaldehyde + L-alanine  (cytosol)

335. 2-aminoethylphosph-degr-I/2 3.11.1.1 PHOSPHONOACETALDEHYDE-HYDROLASE-RXN
   phosphonoacetaldehyde + H2O => acetaldehyde + phosphate + H+  (cytosol)

336. ferm-EtOH/2 1.1.1.1 ALCOHOL-DEHYDROGENASE-NADP+-RXN WOP
   ethanol + NAD+ <=> H+ + NADH + acetaldehyde  (cytosol)

337. acetaldehyde-degradation 1.2.1.3 1.17.1.4 RXN66-3
   H2O + NAD+ + acetaldehyde => acetate + 2 H+ + NADH  (cytosol)

338. succinate-to-butyrate/1 2.8.3.18 RXN-8807
   acetate + succinyl-CoA <=> acetyl-CoA + succinate  (cytosol)

339. N-acetylspermidine-biosyn 2.3.1.57 SPERMACTRAN-RXN
   acetyl-CoA + spermidine => coenzyme_A + N1-acetylspermidine + H+  (cytosol)

340. acetyl-CoA-to-butyrate-II/1 2.3.1.9 ACETYL-COA-ACETYLTRANSFER-RXN
   2 acetyl-CoA <=> acetoacetyl-CoA + coenzyme_A  (cytosol)

341. acetyl-CoA-to-butyrate-II/2 1.1.1.35 HD-1.1.1.35
   acetoacetyl-CoA + NADH + H+ => (S)-3-hydroxybutanoyl-CoA + NAD+  (cytosol)

342. (R)-3-hydroxybutanoate-ferm/1a 2.8.3.9 2.8.3.9-RXN
   acetoacetate + butanoyl-CoA <=> acetoacetyl-CoA + butanoate  (cytosol)

343. (R)-3-hydroxybutanoate-ferm/1b 2.8.3.9 ACETOACETYL-COA-TRANSFER-RXN
   acetyl-CoA + acetoacetate <=> acetoacetyl-CoA + acetate  (cytosol)

344. pentanoate-ferm/1 2.3.1.9 RXN-12561
   acetyl-CoA + propanoyl-CoA <=> coenzyme_A + beta-ketovaleryl-CoA  (cytosol)

345. pentanoate-ferm/2 manual 1.1.1.157 HD-1.1.1.157-pent
   H+ + NADH + beta-ketovaleryl-CoA => (R)-3-hydroxypentanoyl-CoA + NAD+  (cytosol)

346. pentanoate-ferm/3 manual 4.2.1.150 HD-4.2.1.150-pent
   (R)-3-hydroxypentanoyl-CoA => 2-pentenoyl-CoA + H2O  (cytosol)

347. acetoin-degradation 2.3.1.190 RXN-9718
   acetoin + NAD+ + coenzyme_A => acetyl-CoA + acetaldehyde + H+ + NADH  (cytosol)

348. cysteine-biosyn-I/2 2.3.1.30 SERINE-O-ACETTRAN-RXN
   L-serine + acetyl-CoA => O-acetyl-L-serine + coenzyme_A  (cytosol)

349. seleno-amino-acid-biosynthesis 2.5.1.47 RXN-12726
   O-acetyl-L-serine + hydrogen_selenide => acetate + L-selenocysteine + H+  (cytosol)

350. selenocysteine-degr mod 4.4.1.16 mod SELENOCYSTEINE-LYASE-RXN
   NADPH + L-selenocysteine => selenide + NADP+ + L-alanine + H+  (cytosol)

351. taurocholate-degr/1 moddir 2.3.1.65 RXN-9800
   choloyl-CoA + taurine <=> coenzyme_A + taurocholate + H+  (cytosol)

352. ~no-pathway 1.8.1.14 COA-DISULFIDE-REDUCTASE-NADH-RXN
   NADP+ + 2 coenzyme_A <=> CoA-disulfide + H+ + NADPH  (cytosol)

353. ~no-pathway 2.3.1.79 MALTACETYLTRAN-RXN
   acetyl-CoA + alpha,alpha-trehalose <=> coenzyme_A + 6-O-acetyl-alpha-D-glucopyranosyl-(1rarr4)-D-glucose  (cytosol)

354. ~no-pathway 2.7.8.7 HOLO-ACP-SYNTH-RXN
   |apo-ACP| + coenzyme_A => adenosine_3',5'-bisphosphate + Acyl-carrier_protein + H+  (cytosol)

355. taurocholate_transport
   H+ (H_ex_) + taurocholate (taurocholate_ex_) <=> H+ (H_) + taurocholate (taurocholate)  (cytosol)

356. leucine-biosyn/1 2.3.3.13 2-ISOPROPYLMALATESYN-RXN
   H2O + acetyl-CoA + 3-methyl-2-oxobutanoate => H+ + coenzyme_A + (2S)-2-isopropylmalate  (cytosol)

357. leucine-biosyn/2 4.2.1.33 RXN-13163
   (2R,3S)-3-isopropylmalate <=> (2S)-2-isopropylmalate  (cytosol)

358. isoleucine-biosyn-II/1 2.3.1.182 RXN-7743
   pyruvate + acetyl-CoA + H2O => H+ + (R)-citramalate + coenzyme_A  (cytosol)

359. isoleucine-biosyn-II/2 4.2.1.35 R-2-METHYLMALATE-DEHYDRATASE-RXN
   (R)-citramalate <=> H2O + citraconate  (cytosol)

360. isoleucine-biosyn-II/3 4.2.1.35 RXN-7744
   citraconate + H2O => (2R,3S)-3-methylmalate  (cytosol)

361. isoleucine-biosyn-II/4 1.1.1.85 RXN-7745
   NAD+ + (2R,3S)-3-methylmalate => CO2 + 2-oxobutanoate + NADH  (cytosol)

362. succinate-to-butyrate/4a 2.8.3.- RXN-8889
   acetyl-CoA + 4-hydroxybutanoate => 4-hydroxybutanoyl-CoA + acetate  (cytosol)

363. hexanoate-ferm/1 2.3.1.9 RXN-12565
   acetyl-CoA + butanoyl-CoA => coenzyme_A + 3-oxohexanoyl-CoA  (cytosol)

364. hexanoate-ferm/2 manual 1.1.1.157 HD-1.1.1.157-hex
   H+ + NADH + 3-oxohexanoyl-CoA => (R)-3-hydroxyhexanoyl-CoA + NAD+  (cytosol)

365. hexanoate-ferm/3 manual 4.2.1.150 HD-4.2.1.150-hex
   (R)-3-hydroxyhexanoyl-CoA => 2-hexenoyl-CoA + H2O  (cytosol)

366. 3-hydroxy-3-methylglutarate-degr/1 manual 2.8.3.- HD-3MG
   acetyl-CoA + 3-hydroxy-3-methylglutarate => (S)-3-hydroxy-3-methylglutaryl-CoA + acetate  (cytosol)

367. 3-hydroxy-3-methylglutarate-degr/2 4.1.3.4 HYDROXYMETHYLGLUTARYL-COA-LYASE-RXN
   (S)-3-hydroxy-3-methylglutaryl-CoA => acetyl-CoA + acetoacetate  (cytosol)

368. (R)-3-hydroxybutanoate-ferm/2 1.1.1.30 3-HYDROXYBUTYRATE-DEHYDROGENASE-RXN
   (R)-3-hydroxybutanoate + NAD+ <=> NADH + acetoacetate + H+  (cytosol)

369. acetone-fermentation spontaneous ACETOACETATE-DECARBOXYLASE-RXN
   acetoacetate + H+ => Acetone + CO2  (cytosol)

370. acetone_transport
   Acetone <=> acetone  (cytosol)

371. succinate_transport
   Na+ (Na_) + succinate (succinate) <=> succinate (succinate_ex_) + Na+ (Na_ex_)  (cytosol)

372. thiazole-biosynthesis/3 2.8.1.- RXN-9788
   2 |Reduced-ferredoxins| + |Adenylated-ThiS-Proteins| + |Sulfurylated-ThiI| => |Thiocarboxyadenylated-ThiS-Proteins| + |Sulfur-Carrier-Proteins-ThiI| + 2 |Oxidized-ferredoxins| + AMP  (cytosol)

373. serine-degr-B/2a 1.1.1.81 1.1.1.60 GLYCERATE-DEHYDROGENASE-RXN
   NADH + hydroxypyruvate + H+ => NAD+ + D-glycerate  (cytosol)

374. serine-degr-B/3 2.7.1.31 GLY3KIN-RXN
   ATP + D-glycerate => ADP + 3-phospho-D-glycerate + H+  (cytosol)

375. tartronate-semialdehyde-degr 1.1.1.60 TSA-REDUCT-RXN WOP
   NAD+ + D-glycerate <=> NADH + H+ + tartronate_semialdehyde  (cytosol)

376. tartronate-semialdehyde_transport
   tartronate_semialdehyde (tartronate_semialdehyde_ex_) + Na+ (Na_ex_) <=> tartronate_semialdehyde (tartronate_semialdehyde) + Na+ (Na_)  (cytosol)

377. tartronate-semialdehyde-degr 1.1.1.60 TSA-REDUCT-RXN
   tartronate_semialdehyde + H+ + NADPH => NADP+ + D-glycerate  (cytosol)

378. 1-deoxy-D-xylulose 5-phosphate-biosyn/2a 1.2.1.3 BS426217
   D-glyceraldehyde + NAD+ + H2O <=> NADH + D-glycerate + H+  (cytosol)

379. serine-degr-B/2b 1.1.1.81 RXN0-300
   hydroxypyruvate + NADPH + H+ => D-glycerate + NADP+  (cytosol)

380. molybdenum-cofactor-biosynthesis/5 2.8.1.12 RXN-8342
   cyclic_pyranopterin_phosphate + 2 |Thiocarboxylated-MPT-synthases| + H2O => molybdopterin + 2 |MPT-Synthases| + 4 H+  (cytosol)

381. molybdenum-cofactor-biosynthesis/2 2.7.7.80 RXN-11361
   ATP + |MPT-Synthases| + H+ => diphosphate + |Carboxyadenylated-MPT-synthases|  (cytosol)

382. molybdenum-cofactor-biosynthesis/6 2.7.7.75 RXN-8344
   ATP + H+ + molybdopterin => molybdopterin_adenine_dinucleotide + diphosphate  (cytosol)

383. molybdenum-cofactor-biosynthesis/7 2.10.1.1 RXN-8348
   molybdopterin_adenine_dinucleotide + molybdate + H+ => MoO2-molybdopterin_cofactor + AMP + H2O  (cytosol)

384. 5,6-dimethylbenzimidazole-biosyn-II/1 4.1.99.M1 RXN-17122
   5-amino-1-(5-phospho-beta-D-ribosyl)imidazole + S-adenosyl-L-methionine + 2 |Reduced-ferredoxins| => 5-hydroxy-benzimidazole + ammonium + formate + 5'-deoxyadenosine + L-methionine + phosphate + 2 |Oxidized-ferredoxins|  (cytosol)

385. methionine-degr-II 4.4.1.11 RXN-14301
   L-methionine => H+ + (2Z)-2-aminobut-2-enoate + methanethiol  (cytosol)

386. 2-aminobut-2-enoate-degr/1 spontaneous 4.4.1.1 4.3.1.19 3.5.99.7 4.4.1.2 RXN-15121
   (2Z)-2-aminobut-2-enoate => 2-iminobutanoate  (cytosol)

387. 2-aminobut-2-enoate-degr/2 spontaneous 3.5.99.7 3.5.99.10 4.4.1.1 4.3.1.19 4.4.1.2 3.5.99.- RXN-15123
   H2O + H+ + 2-iminobutanoate => 2-oxobutanoate + ammonium  (cytosol)

388. methanethiol_transport
   methanethiol (methanethiol) <=> methanethiol (methanethiol_ex_)  (cytosol)

389. ~no-pathway 2.5.1.49 O-ACETYLHOMOSERINE-THIOL-LYASE-RXN
   methanethiol + O-acetyl-L-homoserine => acetate + L-methionine + H+  (cytosol)

390. tryptophan-degr 2.6.1.57 RXN-14685
   indole-3-pyruvate + L-methionine <=> 2-oxo-4-methylthiobutanoate + L-tryptophan  (cytosol)

391. tryptophan_transport
   Na+ (Na_) + L-tryptophan (L_tryptophan) <=> Na+ (Na_ex_) + L-tryptophan (L_tryptophan_ex_)  (cytosol)

392. tRNA-charging 6.1.1.2 TRYPTOPHAN--TRNA-LIGASE-RXN
   ATP + |TRP-tRNAs| + L-tryptophan + H+ => |Charged-TRP-tRNAs| + diphosphate + AMP  (cytosol)

393. tRNA-charging 6.1.1.10 METHIONINE--TRNA-LIGASE-RXN
   ATP + |MET-tRNAs| + H+ + L-methionine => |Charged-MET-tRNAs| + diphosphate + AMP  (cytosol)

394. 5'-deoxyadenosine-degr 3.2.2.16 3.2.2.1 3.2.2.9 RXN0-6550
   H2O + 5'-deoxyadenosine => adenine + 5-deoxy-D-ribose  (cytosol)

395. 5-deoxy-D-ribose_transport
   5-deoxy-D-ribose (_5_deoxy_D_ribose) <=> 5-deoxy-D-ribose (_5_deoxy_D_ribose_ex_)  (cytosol)

396. 5,6-dimethylbenzimidazole-biosyn-II/2 2.1.1.M9 RXN-17123
   5-hydroxy-benzimidazole + S-adenosyl-L-methionine => 5-methoxy-benzimidazole + S-adenosyl-L-homocysteine + H+  (cytosol)

397. 5,6-dimethylbenzimidazole-biosyn-II/3 2.1.1.M10 RXN-17124
   5-methoxy-benzimidazole + S-adenosyl-L-methionine => 5-methoxy-6-methylbenzimidazole + S-adenosyl-L-homocysteine + H+  (cytosol)

398. 5,6-dimethylbenzimidazole-biosyn-II/4 unknown RXN-17125
   5-methoxy-6-methylbenzimidazole => 5,6-dimethylbenzimidazole  (cytosol)

399. dihydrogen-production-C manual 1.1.99.33 1.12.1.3 HD-Form-Hyd
   H+ + formate => CO2 + H2  (cytosol)

400. propanoate-ferm/1b 2.8.3.- LACCOA-RXN
   propanoyl-CoA + (R)-lactate <=> (R)-lactoyl-CoA + propanoate  (cytosol)

401. propanoate_transport
   H+ (H_) + propanoate (propanoate) <=> propanoate (propanoate_ex_) + H+ (H_ex_)  (cytosol)

402. ferm-propanoate/3 2.7.2.1 moddir PROPKIN-RXN
   propanoate + ATP <=> ADP + propanoyl_phosphate  (cytosol)

403. valine-ox/3 manual 2.7.2.- HD-2.7.2.-val
   isobutyryl_phosphate + ADP => isobutyrate + ATP  (cytosol)

404. isobutyrate_transport
   H+ (H_) + isobutyrate (isobutyrate) <=> isobutyrate (isobutyrate_ex_) + H+ (H_ex_)  (cytosol)

405. inosine-5'-phosphate-biosyn/5 2.1.2.3 AICARTRANSFORM-RXN
   10-formyltetrahydrofolate + 5-amino-1-(5-phospho-D-ribosyl)imidazole-4-carboxamide <=> tetrahydropteroyl_tri-L-glutamate + 5-formamido-1-(5-phospho-D-ribosyl)-imidazole-4-carboxamide  (cytosol)

406. inosine-5'-phosphate-biosyn/6 moddir 3.5.4.10 2.1.2.3 IMPCYCLOHYDROLASE-RXN
   H2O + IMP <=> 5-formamido-1-(5-phospho-D-ribosyl)-imidazole-4-carboxamide  (cytosol)

407. formaldehyde-assimilation spontaneous 2.1.2.11 RXN-2881
   formaldehyde + tetrahydropteroyl_tri-L-glutamate => H2O + 5,10-methylene-tetrahydrofolate  (cytosol)

408. dTTP-biosyn/2 2.1.1.148 RXN-8850
   NADPH + 5,10-methylene-tetrahydrofolate + H+ + dUMP => tetrahydropteroyl_tri-L-glutamate + dTMP + NADP+  (cytosol)

409. dTMP-salvage/1 3.1.3.5 THYMIDYLATE-5-PHOSPHATASE-RXN
   H2O + dTMP => phosphate + thymidine  (cytosol)

410. NXP-transitions 2.7.4.9 DTMPKI-RXN
   dTMP + ATP => dTDP + ADP  (cytosol)

411. NXP-transitions 2.7.4.6 DTDPKIN-RXN
   dTDP + ATP => ADP + dTTP  (cytosol)

412. NXP-transitions 2.7.4.9 RXN-17141
   GTP + dTMP => GDP + dTDP  (cytosol)

413. glycine-cleavage/3 1.8.1.4 RXN-7719
   NAD+ + dihydrolipoamide <=> lipoamide + NADH + H+  (cytosol)

414. glycine-cleavage/1 moddir 1.4.4.2 GCVP-RXN
   glycine + lipoamide + H+ <=> [glycine-cleavage complex H protein] N6-aminomethyldihydrolipoyl-L-lysine + CO2  (cytosol)

415. glycine_transport
   Na+ (Na_) + glycine (glycine) <=> Na+ (Na_ex_) + glycine (glycine_ex_)  (cytosol)

416. glycine-degr/1 1.21.4.2 RXN-7566
   |Red-Thioredoxin| + H+ + phosphate + glycine => |Ox-Thioredoxin| + H2O + ammonium + acetyl_phosphate  (cytosol)

417. glycine-degr/2 1.8.1.9 THIOREDOXIN-REDUCT-NADPH-RXN
   NADPH + H+ + |Ox-Thioredoxin| => NADP+ + |Red-Thioredoxin|  (cytosol)

418. cobyrinate-biosyn-I/6 mod 2.1.1.272 RXN-14314
   |Red-Thioredoxin| + cobalt-factor_III + S-adenosyl-L-methionine => cobalt-precorrin-4 + |Ox-Thioredoxin| + S-adenosyl-L-homocysteine  (cytosol)

419. deoxyribonucleotides-biosyn 1.17.4.1 ADPREDUCT-RXN
   dADP + |Ox-Thioredoxin| + H2O <=> ADP + |Red-Thioredoxin|  (cytosol)

420. deoxyribonucleotides-biosyn 1.17.4.1 GDPREDUCT-RXN
   GDP + |Red-Thioredoxin| => |Ox-Thioredoxin| + H2O + dGDP  (cytosol)

421. NXP-transitions 2.7.4.6 DGDPKIN-RXN
   dGDP + ATP => ADP + dGTP  (cytosol)

422. oxidized-GTP-and-dGTP-detoxification spontaneous RXN-11410
   2 hydroxyl_radical + dGTP => 8-oxo-dGTP + H2O  (cytosol)

423. oxidized-GTP-and-dGTP-detoxification 3.6.1.55 RXN-11396
   H2O + 8-oxo-dGTP => 8-oxo-dGMP + diphosphate + H+  (cytosol)

424. deoxyribonucleotides-biosyn 1.17.4.1 CDPREDUCT-RXN
   |Red-Thioredoxin| + CDP => H2O + |Ox-Thioredoxin| + dCDP  (cytosol)

425. NXP-transitions 2.7.4.6 DCDPKIN-RXN
   dCDP + ATP => ADP + dCTP  (cytosol)

426. deoxyribonucleotides-biosyn 1.17.4.1 UDPREDUCT-RXN
   |Red-Thioredoxin| + UDP => |Ox-Thioredoxin| + H2O + dUDP  (cytosol)

427. NXP-transitions 2.7.4.6 DUDPKIN-RXN
   ATP + dUDP => ADP + dUTP  (cytosol)

428. dTTP-biosyn/1 3.6.1.23 DUTP-PYROP-RXN
   H2O + dUTP => diphosphate + dUMP + H+  (cytosol)

429. dUMP-salvage/1 3.1.3.5 RXN-14143
   H2O + dUMP => phosphate + 2'-deoxyuridine  (cytosol)

430. NXP-transitions 2.7.4.22 2.7.4.9 2.7.4.25 RXN-14122
   ATP + dUMP => ADP + dUDP  (cytosol)

431. deoxyribonucleotides-biosyn mod 1.17.4.2 RXN0-723
   CTP + |Red-Thioredoxin| => |Ox-Thioredoxin| + dCTP + H2O  (cytosol)

432. deoxyribonucleotides-biosyn mod 1.17.4.2 RXN0-724
   UTP + |Red-Thioredoxin| => H2O + |Ox-Thioredoxin| + dUTP  (cytosol)

433. deoxyribonucleotides-biosyn mod 1.17.4.2 RXN0-745
   |Red-Thioredoxin| + ATP => |Ox-Thioredoxin| + dATP + H2O  (cytosol)

434. deoxyribonucleotides-biosyn mod 1.17.4.2 RXN0-746
   GTP + |Red-Thioredoxin| => |Ox-Thioredoxin| + H2O + dGTP  (cytosol)

435. ~no-pathway 1.11.1.15 RXN0-5468
   |Red-Thioredoxin| + |Alkyl-Hydro-Peroxides| => |Alcohols| + H2O + |Ox-Thioredoxin|  (cytosol)

436. cobyrinate-biosyn-I/7 2.1.1.271 RXN-8762
   cobalt-precorrin-4 + S-adenosyl-L-methionine => S-adenosyl-L-homocysteine + cobalt-precorrin-5A + H+  (cytosol)

437. cobyrinate-biosyn-I/8 3.7.1.12 RXN-8763
   cobalt-precorrin-5A + H2O => acetaldehyde + cobalt-precorrin-5B + H+  (cytosol)

438. cobyrinate-biosyn-I/9 2.1.1.195 RXN-8764
   cobalt-precorrin-5B + S-adenosyl-L-methionine => S-adenosyl-L-homocysteine + cobalt-precorrin-6A  (cytosol)

439. cobyrinate-biosyn-I/10 1.3.1.106 RXN-8765
   cobalt-precorrin-6A + NADH => cobalt-precorrin-6B + NAD+  (cytosol)

440. cobyrinate-biosyn-I/11 2.1.1.196 RXN-8766
   cobalt-precorrin-6B + S-adenosyl-L-methionine + H+ => cobalt-precorrin-7 + CO2 + S-adenosyl-L-homocysteine  (cytosol)

441. cobyrinate-biosyn-I/12 2.1.1.289 RXN-8767
   S-adenosyl-L-methionine + cobalt-precorrin-7 => S-adenosyl-L-homocysteine + cobalt-precorrin-8  (cytosol)

442. cobyrinate-biosyn-I/13 5.4.99.60 RXN-8768
   cobalt-precorrin-8 => H+ + cobyrinate  (cytosol)

443. cobyrinate-biosyn-I/14 6.3.5.11 RXN-14256
   H2O + L-glutamine + cobyrinate + ATP => cob(II)yrinate_c-monoamide + ADP + H+ + L-glutamate + phosphate  (cytosol)

444. superoxide-radicals-degr-B/3 manual 1.4.- HD-1.4.-
   2 L-glutamate + |Oxidized-Rubredoxins| => L-glutamine + 2-oxoglutarate + |Reduced-Rubredoxins| + 2 H+  (cytosol)

445. aspartate 6.3.5.4 ASNSYNB-RXN
   L-glutamine + ATP + H2O + L-aspartate => L-asparagine + AMP + H+ + diphosphate + L-glutamate  (cytosol)

446. aspartate 3.5.5.4 3.5.1.1 ASPARAGHYD-RXN
   H2O + L-asparagine => ammonium + L-aspartate  (cytosol)

447. aspartate 6.3.1.1 6.3.5.4 ASNSYNA-RXN
   ATP + ammonium + L-aspartate => L-asparagine + AMP + H+ + diphosphate  (cytosol)

448. tRNA-charging 6.1.1.22 ASPARAGINE--TRNA-LIGASE-RXN
   |ASN-tRNAs| + H+ + ATP + L-asparagine => |Charged-ASN-tRNAs| + diphosphate + AMP  (cytosol)

449. lysine-biosyn-II/1 2.7.2.4 ASPARTATEKIN-RXN
   ATP + L-aspartate => ADP + L-aspartyl-4-phosphate  (cytosol)

450. lysine-biosyn-II/2 1.2.1.11 ASPARTATE-SEMIALDEHYDE-DEHYDROGENASE-RXN
   NADP+ + L-aspartate-semialdehyde + phosphate <=> L-aspartyl-4-phosphate + H+ + NADPH  (cytosol)